EMBL GEMs Clostridium saccharolyticum WM1: Sulfur metabolism
Organism: Clostridium saccharolyticum WM1
5 reactions and 1 gene.
The model file names no subsystems; reactions are grouped by the subsystem or pathway that their identifiers have in BiGG, VMH, KEGG or MetaCyc, so a group may be only a fragment of its pathway.

1. Adenosine 5'-phosphosulfate reductase;, EC 1.8.4.10
   Adenosine 5'-phosphosulfate + Reduced thioredoxin -> AMP + 2 H+ + Sulfite + Oxidized thioredoxin  (cytosol)

2. Sulfite reductase (NADPH2), EC 1.8.1.2
   5 H+ + 3 Nicotinamide adenine dinucleotide phosphate - reduced + Sulfite -> 3 H2O + Hydrogen sulfide + 3 Nicotinamide adenine dinucleotide phosphate  (cytosol)

3. FMNH2 dependent monooxygenase
   Reduced FMN + O2 + Taurine -> Aminoacetaldehyde + FMN + H+ + H2O + Sulfite  (cytosol)

4. Aminoacetaldehyde oxidation
   Aminoacetaldehyde + H2O + Nicotinamide adenine dinucleotide -> Glycine + 2 H+ + Nicotinamide adenine dinucleotide - reduced  (cytosol)
   Genes: WP_013272408.1

5. Metanesulfonate reductase  NADPH2, EC 1.8.2.2
   3 H2O + 3 Nicotinamide adenine dinucleotide phosphate + Methanethiol <-> 4 H+ + Methanesulfonate + 3 Nicotinamide adenine dinucleotide phosphate - reduced  (cytosol)